Vitamins and Cofactor Biosynthesis in Microbacterium oleivorans NBRC 103075
Subsystem of EMBL GEMs Microbacterium oleivorans NBRC 103075, a genome-scale metabolic model of Microbacterium oleivorans NBRC 103075. It holds 3 reactions and 3 genes.
The model file names no subsystems; reactions are grouped by the subsystem or pathway that their identifiers have in BiGG, VMH, KEGG or MetaCyc, so a group may be only a fragment of its pathway.

1. Acyl Carrier Protein Synthase (ACPS), EC 3.6.1.-
   CoA + H2O -> 2 H+ + Pantetheine 4'-phosphate + Adenosine 3',5'-bisphosphate  (cytosol)
   Genes: WP_082724436.1

2. 2C-methyl-D-erythritol 2,4 cyclodiphosphate dehydratase (MECDPDH4)
   2-C-methyl-D-erythritol 2,4-cyclodiphosphate + H+ + Ferredoxin (reduced form 4:2) -> 1-hydroxy-2-methyl-2-(E)-butenyl 4-diphosphate + H2O + Ferredoxin (oxidized form 4:2)  (cytosol)
   Genes: ispG [WP_036311792_1]

3. Phosphopantothenate-cysteine ligase (PPNCL), EC 6.3.2.5
   D-4'-Phosphopantothenate + CTP + L-Cysteine -> N-((R)-4-Phosphopantothenoyl)-L-cysteine + CDP + H+ + Phosphate  (cytosol)
   Genes: WP_036310299.1

Genes: WP_082724436.1, ispG, WP_036310299.1